Porphyrin and chlorophyll metabolism in Lachnospiraceae bacterium XBD2001
Subsystem of 1520820.0 (lanl/friendlyNets), a genome-scale metabolic model of Lachnospiraceae bacterium XBD2001. It holds 32 reactions and 22 genes.
The model file names no subsystems; reactions are grouped by the subsystem or pathway that their identifiers have in BiGG, VMH, KEGG or MetaCyc, so a group may be only a fragment of its pathway.

- Cob(I)yrinate diamide + ATP + H+ -> Triphosphate + Adenosyl cobyrinate diamide in the cytosol. ATP:cob(I)yrinic acid-a,c-diamide Cobeta-adenosyltransferase (EC 2.5.1.17), encoded by SFT64494.1 or SFT47361.1.
- 4 H2O + 4 ATP + 4 L-Glutamine + Adenosyl cobyrinate diamide -> 4 ADP + 4 Phosphate + 4 L-Glutamate + 4 H+ + Adenosylcobyric acid in the cytosol. adenosylcobyric acid synthase (glutamine-hydrolysing) (EC 6.3.5.10), encoded by SFT32368.1.
- tRNA-Glu + ATP + L-Glutamate -> L-Glutamyl-tRNA-Glu + PPi + AMP + H+ in the cytosol. L-Glutamate:tRNA(Glu) ligase (AMP-forming) (EC 6.1.1.17, 6.1.1.24), encoded by SFT43222.1 or SFT43222.1.
- NADPH + H+ + L-Glutamyl-tRNA-Glu -> NADP + L-Glutamate1-semialdehyde + tRNA-Glu in the cytosol. L-glutamate-semialdehyde: NADP+ oxidoreductase(L-glutamyl-tRNA(Glu)-forming) (EC 1.2.1.70), no gene assigned.
- 5-Aminolevulinate <-> L-Glutamate1-semialdehyde in the cytosol. (S)-4-Amino-5-oxopentanoate 4,5-aminomutase (EC 5.4.3.8), encoded by SFT46107.1.
- (R)-1-Aminopropan-2-yl phosphate + Adenosylcobyric acid + ATP -> Adenosyl cobinamide phosphate + ADP + Phosphate + H+ in the cytosol. adenosylcobyric acid:(R)-1-aminopropan-2-yl phosphate ligase (EC 6.3.1.10), encoded by SFT32361.1.
- GTP + Adenosyl cobinamide phosphate -> Adenosylcobinamide-GDP + PPi + H+ in the cytosol. Adenosyl cobinamide phosphate guanyltransferase (EC 2.7.7.62), encoded by SFT32345.1.
- alpha-Ribazole + Adenosylcobinamide-GDP <-> Calomide + H+ + GMP in the cytosol. Adenosylcobalamin 5'-phosphate synthase (EC 2.7.8.26), encoded by SFT32349.1.
- 1-Aminopropan-2-ol + ATP + Adenosylcobyric acid -> ADP + Phosphate + H+ + Adenosyl cobinamide in the cytosol. adenosylcobyric acid:(R)-1-aminopropan-2-ol ligase (ADP-forming) (EC 6.3.1.10), encoded by SFT32361.1.
- ATP + Adenosyl cobinamide -> ADP + H+ + Adenosyl cobinamide phosphate in the cytosol. Adenosyl cobinamide kinase (EC 2.7.1.156), no gene assigned.
- Precorrin 2 + NAD <-> Sirohydrochlorin + NADH + 2 H+ in the cytosol. S-Adenosyl-L-methionine:uroporphyrin-III C-methyltransferase (EC 1.3.1.76), encoded by SFT64779.1.
- Co2+ + Sirohydrochlorin <-> Cobalt-precorrin 2 + 2 H+ in the cytosol. sirohydrochlorin cobalt-lyase (EC 4.99.1.3), encoded by SFT32296.1 or SFT32299.1.
- S-Adenosyl-L-methionine + Cobalt-precorrin 2 <-> Cobalt-factor III + S-Adenosyl-homocysteine + H+ in the cytosol. S-adenosyl-L-methionine:cobalt-factor-II C20-methyltransferase (EC 2.1.1.151), encoded by SFT46773.1.
- S-Adenosyl-L-methionine + Cobalt-precorrin 4 <-> S-Adenosyl-homocysteine + Cobalt-precorrin 5 + H+ in the cytosol. cobalt-precorrin-4 methyltransferase (EC 2.1.1.133), encoded by SFT32321.1.
- S-Adenosyl-L-methionine + Cobalt-precorrin 5B <-> Cobalt-precorrin 6 + S-Adenosyl-homocysteine + H+ in the cytosol. S-adenosyl-L-methionine:cobalt-precorrin-5B (C1)-methyltransferase (EC 2.1.1.195), encoded by SFT32317.1.
- Cobalt-precorrin 3 + S-Adenosyl-L-methionine <-> S-Adenosyl-homocysteine + Cobalt-precorrin 4 in the cytosol. precorrin-3B C17-methyltransferase (EC 2.1.1.131), encoded by SFT32329.1.
- Cobalt-precorrin 6B + S-Adenosyl-L-methionine <-> Cobalt-precorrin 7 + S-Adenosyl-homocysteine + H+ in the cytosol. rxn07588 (EC 2.1.1.-, 2.1.1.132), encoded by SFT32336.1.
- H2O + Cobalt-precorrin 5 <-> Acetaldehyde + Cobalt-precorrin 5B in the cytosol. cobalt-precorrin 5A acylhydrolase (EC 3.7.1.12), encoded by SFT32324.1.
- Siroheme + 2 H+ <-> Sirohydrochlorin + Fe2+ in the cytosol. S-Adenosyl-L-methionine:uroporphyrin-III C-methyltransferase (EC 4.99.1.4), encoded by SFT64779.1.
- L-Threonine phosphate + H+ -> CO2 + (R)-1-Aminopropan-2-yl phosphate in the cytosol. L-threonine-O-3-phosphate carboxy-lyase (EC 4.1.1.81), encoded by SFT32364.1.
- Cobalt-precorrin 8 + 2 H+ <-> Cobyrinate in the cytosol. precorrin-8X methylmutase (EC 5.4.1.2, 5.4.99.60), encoded by SFT32372.1.
- 2 H2O + 2 ATP + 2 L-Glutamine + Cobyrinate -> Cob(II)yrinate diamide + 2 ADP + 2 Phosphate + 2 L-Glutamate + 2 H+ in the cytosol. cobyrinate:L-glutamine amido-ligase (ADP-forming) (EC 6.3.5.11), encoded by SFT32341.1.
- Precorrin 6B + 2 S-Adenosyl-L-methionine -> Precorrin 8 + CO2 + 2 S-Adenosyl-homocysteine + 2 H+ in the cytosol. S-Adenosyl-L-methionine:1-precorrin-6Y C5,15-methyltransferase (C-12-decarboxylating) (EC 2.1.1.132), encoded by SFT32336.1 or SFT32336.1.
- Cobinamide + ATP + H+ -> Adenosyl cobinamide + Triphosphate in the cytosol. ATP:cobinamide Cobeta-adenosyltransferase (EC 2.5.1.17), encoded by SFT64494.1 or SFT47361.1.
- ATP + Cbl -> Calomide + Triphosphate in the cytosol. ATP:cob(I)alamin Co-beta-adenosyltransferase (EC 2.5.1.17), encoded by SFT64494.1 or SFT47361.1.
- NADP + Precorrin 6B <-> Precorrin 6A + NADPH + H+ in the cytosol. precorrin-6Y:NADP+ oxidoreductase (EC 1.3.1.54), encoded by SFT32333.1.
- 2 5-Aminolevulinate -> 2 H2O + H+ + Porphobilinogen in the cytosol. 5-aminolevulinate hydro-lyase (adding 5-aminolevulinate and cyclizing; porphobilinogen-forming) (EC 4.2.1.24), no gene assigned.
- 4 Porphobilinogen + H2O -> Hydroxymethylbilane + 4 NH3 in the cytosol. porphobilinogen:(4-[2-carboxyethyl]-3-[carboxymethyl]pyrrol-2-yl)methyltransferase (hydrolysing) (EC 2.5.1.61, 4.3.1.8), encoded by SFT64798.1.
- Hydroxymethylbilane -> H2O + UroporphyrinogenIII in the cytosol. Hydroxymethylbilane hydro-lyase(cyclizing) (EC 4.2.1.75), no gene assigned.
- Nicotinate ribonucleotide + Dimethylbenzimidazole -> H+ + Niacin + alpha-Ribazole 5'-phosphate in the cytosol. Nicotinate-nucleotide:dimethylbenzimidazole phospho-D-ribosyltransferase (EC 2.4.2.21), no gene assigned.
- alpha-Ribazole 5'-phosphate + H2O -> Phosphate + alpha-Ribazole in the cytosol. alpha-ribazole 5-phosphate phosphatase (EC 3.1.3.73), no gene assigned.
- NAD + 7(1)-Hydroxychlorophyll a -> NADH + H+ + Chlorophyll b in the cytosol. 7(1)-hydroxychlorophyll-a:NAD+ oxidoreductase (EC 1.1.1.294), no gene assigned.